BiGGr 562_28698: Histidine Metabolism
Organism: Escherichia coli (genome 562.28698)
10 reactions and 9 genes.
The model file names no subsystems; reactions are grouped by the subsystem or pathway that their identifiers have in BiGG, VMH, KEGG or MetaCyc, so a group may be only a fragment of its pathway.

reaction | equation | compartment | EC | gene rule | PMID
PRPPS: phosphoribosylpyrophosphate synthetase | ATP(4-) + D-ribofuranose 5-phosphate(2-) ⇌ adenosine 5'-monophosphate(2-) + hydron + 5-O-phosphonato-alpha-D-ribofuranosyl diphosphate(5-) | cytosol | 2.7.6.1 | NGEAGJBI_03321 | -
ATPPRT: ATP phosphoribosyltransferase | ATP(4-) + 5-O-phosphonato-alpha-D-ribofuranosyl diphosphate(5-) → diphosphate(3-) + 1-(5-phospho-beta-D-ribosyl)-ATP(6-) | cytosol | 2.4.2.17 | NGEAGJBI_04478 | -
PRATPP: phosphoribosyl-ATP pyrophosphatase | water + 1-(5-phospho-beta-D-ribosyl)-ATP(6-) → hydron + diphosphate(3-) + 1-(5-phosphonato-beta-D-ribosyl)-5'-AMP(4-) | cytosol | 3.6.1.31 | NGEAGJBI_04485 | -
PRAMPC_1: phosphoribosyl-AMP cyclohydrolase | water + 1-(5-phosphonato-beta-D-ribosyl)-5'-AMP(4-) → 1-(5-phospho-beta-D-ribosyl)-5-[(5-phospho-beta-D-ribosylamino)methylideneamino]imidazole-4-carboxamide(4-) | cytosol | 3.5.4.19 | NGEAGJBI_04485 | -
PRMICI: 1-(5-phosphoribosyl)-5-[(5-phosphoribosylamino)methylideneamino)imidazole-4-carboxamide isomerase | 1-(5-phospho-beta-D-ribosyl)-5-[(5-phospho-beta-D-ribosylamino)methylideneamino]imidazole-4-carboxamide(4-) ⇌ 5-[(5-phospho-1-deoxy-D-ribulos-1-ylimino)methylamino]-1-(5-phospho-beta-D-ribosyl)imidazole-4-carboxamide(4-) | cytosol | 5.3.1.16 | NGEAGJBI_04483 | -
IG3PS: Imidazole-glycerol-3-phosphate synthase | L-glutamine + 5-[(5-phospho-1-deoxy-D-ribulos-1-ylimino)methylamino]-1-(5-phospho-beta-D-ribosyl)imidazole-4-carboxamide(4-) → 5-amino-1-(5-phospho-D-ribosyl)imidazole-4-carboxamide(2-) + D-erythro-1-(imidazol-4-yl)glycerol 3-phosphate(2-) + L-glutamate(1-) + hydron | cytosol | 2.4.2.-, 4.1.3.-, 4.3.2. | NGEAGJBI_04482 and NGEAGJBI_04484 | -
IGPDH: imidazoleglycerol-phosphate dehydratase | D-erythro-1-(imidazol-4-yl)glycerol 3-phosphate(2-) → water + 3-(imidazol-4-yl)-2-oxopropyl phosphate(2-) | cytosol | 4.2.1.19 | NGEAGJBI_04481 | -
HSTPT: histidinol-phosphate transaminase | L-glutamate(1-) + 3-(imidazol-4-yl)-2-oxopropyl phosphate(2-) → 2-oxoglutarate(2-) + L-histidinol phosphate(1-) | cytosol | 2.6.1.9 | NGEAGJBI_04480 | -
HISTP_1: histidinol-phosphatase | water + L-histidinol phosphate(1-) → L-histidinol(1+) + hydrogenphosphate | cytosol | - | NGEAGJBI_04481 | -
HISTD: histidinol dehydrogenase | water + L-histidinol(1+) + 2 NAD(1-) → 3 hydron + L-histidine zwitterion + 2 NADH(2-) | cytosol | 1.1.1.23 | NGEAGJBI_04479 | -

Genes: NGEAGJBI_04478, NGEAGJBI_04479, NGEAGJBI_04481, NGEAGJBI_03321, NGEAGJBI_04485, NGEAGJBI_04483, NGEAGJBI_04480, NGEAGJBI_04482, NGEAGJBI_04484